One subsystem of Gut microbiome atlas model msp_0463, a genome-scale metabolic model of [Clostridium] sp. CAG:167 (metagenomic species pangenome msp_0463): 18 reactions.
The model file names no subsystems; reactions are grouped by the subsystem or pathway that their identifiers have in BiGG, VMH, KEGG or MetaCyc, so a group may be only a fragment of its pathway.

- L-Serine + indol → H2O + L-Tryptophan in the cytosol. L-Serine hydro-lyase (adding indoleglycerol-phosphate) (EC 4.2.1.20), no gene assigned.
- H+ + Pretyrosine → H2O + CO2 + L-Phenylalanine in the cytosol. L-Arogenate hydro-lyase (decarboxylating) (EC 4.2.1.51, 4.2.1.91), no gene assigned.
- H2O + Phosphoenolpyruvate + D-Erythrose4-phosphate → Phosphate + H+ + DAHP in the cytosol. Phosphoenolpyruvate:D-erythrose-4-phosphate (EC 2.5.1.54, 4.1.2.15), no gene assigned.
- DAHP → Phosphate + H+ + 5-Dehydroquinate in the cytosol. 2-Dehydro-3-deoxy-D-arabino-heptonate 7-phosphate phosphate-lyase (EC 4.2.3.4, 4.6.1.3), no gene assigned.
- 5-Dehydroquinate → H2O + 3-Dehydroshikimate in the cytosol. 3-Dehydroquinate hydro-lyase (EC 4.2.1.10), no gene assigned.
- NADP + Shikimate ⇌ NADPH + H+ + 3-Dehydroshikimate in the cytosol. Shikimate:NADP+ 5-oxidoreductase (EC 1.1.1.25, 1.1.1.282), no gene assigned.
- Glyceraldehyde3-phosphate + indol → Indoleglycerol phosphate in the cytosol. (1S,2R)-1-C-(indol-3-yl)glycerol 3-phosphate (EC 4.1.2.8, 4.2.1.20), no gene assigned.
- ATP + Shikimate → ADP + 3-phosphoshikimate in the cytosol. ATP:shikimate 3-phosphotransferase (EC 2.7.1.71), no gene assigned.
- Phosphoenolpyruvate + 3-phosphoshikimate ⇌ Phosphate + H+ + 5-O--1-Carboxyvinyl-3-phosphoshikimate in the cytosol. Phosphoenolpyruvate:3-phosphoshikimate (EC 2.5.1.19), no gene assigned.
- 5-O--1-Carboxyvinyl-3-phosphoshikimate → Phosphate + H+ + Chorismate in the cytosol. 5-O-(1-Carboxyvinyl)-3-phosphoshikimate phosphate-lyase (EC 4.2.3.5), no gene assigned.
- NH3 + Chorismate → H2O + Pyruvate + H+ + Anthranilate in the cytosol. Chorismate pyruvate-lyase (amino-accepting) (EC 4.1.3.27), no gene assigned.
- Anthranilate + PRPP → PPi + N-5-phosphoribosyl-anthranilate in the cytosol. N-(5-Phospho-D-ribosyl)anthranilate:pyrophosphate (EC 2.4.2.18), no gene assigned.
- N-5-phosphoribosyl-anthranilate ⇌ 1-(2-carboxyphenylamino)-1-deoxyribulose 5-phosphate in the cytosol. N-(5-Phospho-beta-D-ribosyl)anthranilate ketol-isomerase (EC 5.3.1.24), no gene assigned.
- H+ + 1-(2-carboxyphenylamino)-1-deoxyribulose 5-phosphate → H2O + CO2 + Indoleglycerol phosphate in the cytosol. 1-(2-Carboxyphenylamino)-1-deoxy-D-ribulose-5-phosphate (EC 4.1.1.48), no gene assigned.
- L-Glutamine + Chorismate → Pyruvate + L-Glutamate + H+ + Anthranilate in the cytosol. Chorismate pyruvate-lyase (amino-accepting) (EC 4.1.3.27), no gene assigned.
- Chorismate → Prephenate in the cytosol. Chorismate pyruvatemutase (EC 5.4.99.5), no gene assigned.
- H+ + Prephenate → H2O + CO2 + Phenylpyruvate in the cytosol. Prephenate hydro-lyase (decarboxylating) (EC 4.2.1.51, 4.2.1.91), no gene assigned.
- NAD + Prephenate → NADH + CO2 + p-hydroxyphenylpyruvate in the cytosol. Prephenate:NAD+ oxidoreductase(decarboxylating) (EC 1.3.1.12, 1.3.1.43, 1.3.1.52), no gene assigned.

Subsystem: Phenylalanine, tyrosine and tryptophan biosynthesis